Reactions with no subsystem in Lactobacillus vaginalis DSM 5837 ATCC 49540
Subsystem of EMBL GEMs Lactobacillus vaginalis DSM 5837 ATCC 49540, a genome-scale metabolic model of Lactobacillus vaginalis DSM 5837 ATCC 49540. It holds 12 reactions and 8 genes.

1. Alcohol dehydrogenase (ethanol, NADP) (ALCD2yi), EC 1.1.1.71
   Acetaldehyde + H+ + Nicotinamide adenine dinucleotide phosphate - reduced -> Ethanol + Nicotinamide adenine dinucleotide phosphate  (cytosol)
   Genes: WP_040530730.1

2. NAD(P)H-flavin oxidoreductase (FLDO), EC 1.5.1.39
   Reduced FMN + Nicotinamide adenine dinucleotide phosphate -> FMN + H+ + Nicotinamide adenine dinucleotide phosphate - reduced  (cytosol)

3. Hydroxymethylglutaryl CoA synthase (ir) (HMGCOASi), EC 2.3.3.10
   Acetoacetyl-CoA + Acetyl-CoA + H2O -> Coenzyme A + H+ + Hydroxymethylglutaryl CoA  (cytosol)
   Genes: WP_003716914.1

4. Hydroxymethylglutaryl CoA reductase (ir) (HMGCOARi), EC 1.1.1.34
   2 H+ + 2 Nicotinamide adenine dinucleotide phosphate - reduced + Hydroxymethylglutaryl CoA -> Coenzyme A + 2 Nicotinamide adenine dinucleotide phosphate + R Mevalonate  (cytosol)
   Genes: WP_003717806.1

5. Nicotinate phosphoribosyltransferase (NCTPPRT)
   Nicotinate D-ribonucleotide + Diphosphate <-> H+ + Nicotinate + 5-Phospho-alpha-D-ribose 1-diphosphate  (cytosol)
   Genes: WP_003717496.1

6. Phosphoglycerate mutase (PGM_1), EC 5.4.2.12
   3-Phospho-D-glycerate <-> D-Glycerate 2-phosphate  (cytosol)
   Genes: N4627_RS08140

7. SCYSSL (SCYSSL_1)
   2 Reduced glutathione + S-Sulfo-L-cysteine <-> L-Cysteine + Oxidized glutathione + H+ + Sulfite  (cytosol)

8. O succinylhomoserine lyase  L cysteine (SHSL1_1)
   L-Cysteine + O-Succinyl-L-homoserine -> H+ + Succinate + L Cystathionine  (cytosol)
   Genes: WP_040531782.1

9. Cystathionine g lyase (CYSTGL_1)
   H2O + L Cystathionine -> 2-Oxobutanoate + L-Cysteine + Ammonium  (cytosol)
   Genes: WP_003717504.1

10. Biomass reaction (Growth)
   0.000215957 10-Formyltetrahydrofolate + 0.497466 L-Alanine + 0.000215957 S-Adenosyl-L-methionine + 0.286451 L-Arginine + 0.233442 L-Asparagine + 0.233442 L-Aspartate + 52.4155 ATP + 0.00504062 Calcium + 0.00504062 Chloride + 0.000557809 Coenzyme A + 9.68419e-05 Co2+ + 0.129292 CTP + 0.000686609 Cu2+ + 0.0886878 L-Cysteine + 0.0253397 DATP + 0.0261638 DCTP + 0.0261638 DGTP + 0.0253397 DTTP + 0.000215957 Flavin adenine dinucleotide oxidized + 0.00650293 Fe2+ + 0.00756142 Fe3+ + 0.254849 L-Glutamine + 0.254849 L-Glutamate + 0.59329 Glycine + 0.208303 GTP + 47.0666 H2O + 0.0917461 L-Histidine + 0.281354 L-Isoleucine + 0.189029 Potassium + 0.436303 L-Leucine + 0.332324 L-Lysine + 0.148832 L-Methionine + 0.00840103 Magnesium + 0.000215957 5,10-Methylenetetrahydrofolate + 0.000669178 Mn2+ + 9.68419e-05 Menaquinol 8 + 0.00177318 Nicotinamide adenine dinucleotide + 0.000432883 Nicotinamide adenine dinucleotide phosphate + 0.179414 L-Phenylalanine + 0.214074 L-Proline + 0.000215957 Pyridoxal 5'-phosphate + 0.000215957 Riboflavin + 0.208977 L-Serine + 0.004201 Sulfate + 0.000215957 5,6,7,8-Tetrahydrofolate + 0.000215957 Thiamine diphosphate + 0.245675 L-Threonine + 0.0550478 L-Tryptophan + 0.133541 L-Tyrosine + 0.0968419 Undecaprenyl-diphospho-N-acetylmuramoyl-(N-acetylglucosamine)-L-ala-D-glu-meso-2,6-diaminopimeloyl-D-ala-D-ala + 0.139553 UTP + 0.409798 L-Valine + 0.000330231 Zinc -> 52.2462 ADP + 52.2462 H+ + 52.242 Phosphate + 0.749462 Diphosphate  (cytosol)

11. Cystathionine b lyase (CYSTL_1)
   H2O + L Cystathionine -> L-Homocysteine + Ammonium + Pyruvate  (cytosol)
   Genes: WP_003717790.1

12. Cystathionine b synthase (CYSTS_2)
   L-Homocysteine + L-Serine -> H2O + L Cystathionine  (cytosol)